Peptidoglycan biosynthesis in Eubacterium eligens (strain ATCC 27750 / VPI C15-48)
Subsystem of Path2Models BMID000000141288, a genome-scale metabolic model of Eubacterium eligens (strain ATCC 27750 / VPI C15-48). It holds 15 reactions and 19 genes.
The model assigns no subsystems; reactions are grouped by the KEGG pathway of their KEGG reaction, so a group may be only a fragment of its pathway. Arrows are two-way because the pipeline did not curate directions.

1. UDP-N-acetylmuramoyl-L-alanyl-D-glutamyl-meso-2,6-diaminoheptanedioate:D-alanyl-D-alanine ligase(ADP-forming) (MNXR5251_i), EC 6.3.2.10, 6.3.2.15
   H(+) + UDP-N-acetylmuramoyl-L-alanyl-D-glutamyl-6-carboxy-L-lysyl-D-alanyl-D-alanine + ADP + phosphate <-> UDP-N-acetylmuramoyl-L-alanyl-D-gamma-glutamyl-meso-2,6-diaminoheptanedioate(4-) + ATP + D-alanyl-D-alanine  (intracellular)
   Genes: EUBELI_RS02920 or MetaCyc_GH1N_606_MONOMER

2. D-alanine:D-alanine ligase (ADP-forming) (MNXR614_i), EC 6.3.2.4
   H(+) + D-alanyl-D-alanine + ADP + phosphate <-> 2 D-alanine zwitterion + ATP  (intracellular)
   Genes: EUBELI_RS02910 or MetaCyc_GH1N_604_MONOMER

3. UDP-N-acetylmuramoyl-L-alanyl-D-glutamyl-L-lysine:alanyl-D-alanine ligase (ADP-forming) (MNXR56012_i), EC 6.3.2.10
   H(+) + ADP + UDP-N-acetyl-alpha-D-muramoyl-L-alanyl-gamma-D-glutamyl-L-lysyl-D-alanyl-D-alanine + phosphate <-> ATP + D-alanyl-D-alanine + UDP-N-acetylmuramoyl-L-alanyl-D-gamma-glutamyl-L-lysine(3-)  (intracellular)
   Genes: EUBELI_RS02920

4. UDP-N-acetylmuramoyl-L-alanyl-D-glutamate:L-lysine gamma-ligase (ADP-forming) (MNXR55972_i), EC 6.3.2.7
   H(+) + ADP + UDP-N-acetylmuramoyl-L-alanyl-D-gamma-glutamyl-L-lysine(3-) + phosphate <-> ATP + L-lysinium(1+) + UDP-N-acetylmuramoyl-L-alanyl-D-glutamate(4-)  (intracellular)
   Genes: MetaCyc_GH1N_713_MONOMER

5. UDP-N-acetylmuramoyl-L-alanyl-D-glutamate:(L)-meso-2,6-diaminoheptanedioate gamma-ligase (ADP-forming) (MNXR5186_i), EC 6.3.2.13
   H(+) + UDP-N-acetylmuramoyl-L-alanyl-D-gamma-glutamyl-meso-2,6-diaminoheptanedioate(4-) + ADP + phosphate <-> ATP + meso-2,6-diaminopimelic acid dizwitterion + UDP-N-acetylmuramoyl-L-alanyl-D-glutamate(4-)  (intracellular)
   Genes: EUBELI_RS03415 or MetaCyc_GH1N_713_MONOMER

6. UDP-N-acetylmuramoyl-L-alanine:D-glutamate ligase(ADP-forming) (MNXR5205_i), EC 6.3.2.9
   H(+) + ADP + phosphate + UDP-N-acetylmuramoyl-L-alanyl-D-glutamate(4-) <-> UDP-N-acetylmuramoyl-L-alaninate(3-) + ATP + D-glutamate  (intracellular)
   Genes: murD or MetaCyc_GH1N_730_MONOMER

7. UDP-N-acetylmuramate:L-alanine ligase (ADP-forming) (MNXR55986_i), EC 6.3.2.8
   H(+) + UDP-N-acetylmuramoyl-L-alaninate(3-) + ADP + phosphate <-> ATP + L-alanine zwitterion + UDP-N-acetyl-alpha-D-muramate  (intracellular)
   Genes: murC or MetaCyc_GH1N_1918_MONOMER

8. UDP-N-acetylmuramate:NADP+ oxidoreductase (MNXR56251_i), EC 1.1.1.158
   H(+) + NADH(2-) + UDP-N-acetyl-3-O-(1-carboxylatovinyl)-alpha-D-glucosamine <-> UDP-N-acetyl-alpha-D-muramate + NAD(+)  (intracellular)
   Genes: murB

9. UDP-N-acetylmuramate:NADP+ oxidoreductase (MNXR55988_i), EC 1.1.1.158
   H(+) + UDP-N-acetyl-3-O-(1-carboxylatovinyl)-alpha-D-glucosamine + NADPH <-> NADP(+) + UDP-N-acetyl-alpha-D-muramate  (intracellular)
   Genes: murB or MetaCyc_GH1N_1995_MONOMER

10. undecaprenyl-diphosphate phosphohydrolase (MNXR56541_i), EC 3.6.1.27
   H2O + Undecaprenyl diphosphate <-> H(+) + ditrans,octacis-undecaprenyl phosphate + phosphate  (intracellular)
   Genes: EUBELI_RS02340

11. UDPMurAc(oyl-L-Ala-D-gamma-Glu-L-Lys-D-Ala-D-Ala):undecaprenyl-phosphate phospho-N-acetylmuramoyl-pentapeptide-transferase (MNXR59903_i), EC 2.7.8.13
   undecaprenyldiphosphonato-N-acetylmuramoyl-L-alanyl-D-gamma-glutamyl-L-lysyl-D-alanyl-D-alanine + UMP(2-) <-> UDP-N-acetyl-alpha-D-muramoyl-L-alanyl-gamma-D-glutamyl-L-lysyl-D-alanyl-D-alanine + ditrans,octacis-undecaprenyl phosphate  (intracellular)
   Genes: EUBELI_RS09840

12. UDP-N-acetylmuramoyl-L-alanyl-gamma-D-glutamyl-meso-2,6-diaminopimeloyl-D-alanyl-D-alanine:undecaprenyl-phosphate phospho-N-acetylmuramoyl-pentapeptide-transferase (MNXR36199_i), EC 2.7.8.13
   UDP-N-acetylmuramoyl-L-alanyl-D-glutamyl-6-carboxy-L-lysyl-D-alanyl-D-alanine + ditrans,octacis-undecaprenyl phosphate <-> N-acetylmuramoyl-L-alanyl-D-glutamyl-meso-2,6-diaminopimelyl-D-alanyl-D-alanine-diphosphoundecaprenol + UMP(2-)  (intracellular)
   Genes: EUBELI_RS09840 or MetaCyc_GH1N_2045_MONOMER

13. UDP-N-acetyl-D-glucosamine:undecaprenyl-diphospho-N-acetylmuramoyl-L-alanyl-gamma-D-glutamyl-meso-2,6-diaminopimeloyl-D-alanyl-D-alanine 4-beta-N-acetylglucosaminlytransferase (MNXR55985_i), EC 2.4.1.227
   H(+) + N-acetylmuramoyl-L-alanyl-D-glutamyl-meso-2,6-diaminopimelyl-D-alanyl-D-alanine-diphosphoundecaprenyl-N-acetylglucosamine + UDP <-> N-acetylmuramoyl-L-alanyl-D-glutamyl-meso-2,6-diaminopimelyl-D-alanyl-D-alanine-diphosphoundecaprenol + UDP-N-acetyl-alpha-D-glucosamine(2-)  (intracellular)
   Genes: EUBELI_RS00265 or MetaCyc_GH1N_52_MONOMER

14. Phosphoenolpyruvate:UDP-N-acetyl-D-glucosamine 1-carboxyvinyl-transferase (MNXR55980_i), EC 2.5.1.7
   UDP-N-acetyl-alpha-D-glucosamine(2-) + phosphoenolpyruvate <-> UDP-N-acetyl-3-O-(1-carboxylatovinyl)-alpha-D-glucosamine + phosphate  (intracellular)
   Genes: EUBELI_RS00350 or MetaCyc_GH1N_69_MONOMER

15. UDP-N-acetyl-D-glucosamine:N-acetyl-alpha-D-muramyl(oyl-L-Ala-gamma-D-Glu-L-Lys-D-Ala-D-Ala)-diphosphoundecaprenol 4-beta-N-acetylglucosaminlytransferase (MNXR55984_i), EC 2.4.1.227
   H(+) + undecaprenyldiphosphonato-N-acetyl-(N-acetylglucosaminyl)muramoyl-L-alanyl-gamma-D-glutamyl-L-lysyl-D-alanyl-D-alanine + UDP <-> undecaprenyldiphosphonato-N-acetylmuramoyl-L-alanyl-D-gamma-glutamyl-L-lysyl-D-alanyl-D-alanine + UDP-N-acetyl-alpha-D-glucosamine(2-)  (intracellular)
   Genes: EUBELI_RS00265

Genes: EUBELI_RS02920, MetaCyc_GH1N_606_MONOMER, EUBELI_RS03415, MetaCyc_GH1N_713_MONOMER, murC, MetaCyc_GH1N_1918_MONOMER, murD, MetaCyc_GH1N_730_MONOMER, EUBELI_RS02910, MetaCyc_GH1N_604_MONOMER, EUBELI_RS00350, MetaCyc_GH1N_69_MONOMER, murB, MetaCyc_GH1N_1995_MONOMER, EUBELI_RS02340, EUBELI_RS00265, EUBELI_RS09840, MetaCyc_GH1N_2045_MONOMER, MetaCyc_GH1N_52_MONOMER